One subsystem of S38_minglc_871_04-11-2021 (andreas-wagner-uzh/community-assembly-2022), a genome-scale metabolic model of an organism or community that the file does not name: 9 reactions.
The model file names no subsystems; reactions are grouped by the subsystem or pathway that their identifiers have in BiGG, VMH, KEGG or MetaCyc, so a group may be only a fragment of its pathway.

1. rxn00749
   H2O + Acetaldehyde + Pyrroloquinoline-quinone ⇌ Acetate + PQQH2  (cytosol)

2. Acetyl-CoA:propanoate CoA-transferase
   Acetyl-CoA + ppa ⇌ Acetate + Propionyl-CoA  (cytosol)

3. Pyrophosphate:acetate phosphotransferase
   PPi + Acetate ⇌ Phosphate + actp  (cytosol)

4. (R)-Lactaldehyde:NAD+ 2-oxidoreductase
   H2O + NAD + lald-D ⇌ NADH + H+ + lac-D  (cytosol)

5. (S)-Malate:(acceptor) oxidoreductase
   FAD + L-Malate ⇌ Oxaloacetate + fadh2  (cytosol)

6. Pyrophosphate:oxaloacetate carboxy-lyase (transphosphorylating)
   PPi + Oxaloacetate ⇌ Phosphate + CO2 + Phosphoenolpyruvate  (cytosol)

7. Pyruvaldehyde:NAD+ oxidoreductase
   H2O + NAD + mthgxl → NADH + Pyruvate + H+  (cytosol)

8. 2-Hydroxyethylenedicarboxylate hydro-lyase
   enol-Oxaloacetate ⇌ H2O + 2-Butynedioic acid  (cytosol)

9. acetylenedicarboxylate carboxy-lyase
   H2O + 2-Butynedioic acid → CO2 + Pyruvate  (cytosol)

Subsystem: Pyruvate metabolism